One subsystem of Model Exported from COBRA Toolbox (emilpaulitz/PCM), a genome-scale metabolic model of Arabidopsis thaliana: 7 reactions and 17 genes.

1. 2-phospho-D-glycerate hydro-lyase (phosphoenolpyruvate-forming), EC 4.2.1.11
   2-Phosphoglycerate <-> H2O, water + Phosphoenolpyruvate  (chloroplast)
   Genes: HYC85_029980 or lcl_JACBKZ010000014.1_prot_KAF5933809.1_2316

2. D-glyceraldehyde 3-phosphate:NADP+ oxidoreductase, EC 1.2.1.9, 1.2.1.90
   H2O, water + NADP+ + Glyceraldehyde 3-phosphate -> NADPH + 2 H+, proton + 3-Phosphoglycerate  (chloroplast)
   Note: Imported from aragem model, gpr from Uniprot

3. ATP:D-fructose-6-phosphate 1-phosphotransferase, EC 2.7.1.11
   Adenosine 5-triphosphate + H+, proton + D-Fructose 6-phosphate -> Adenosine 5-diphosphate + Fructose 1,6-bisphosphate  (chloroplast)
   Genes: HYC85_000984 or HYC85_017407 or lcl_JACBKZ010000001.1_prot_KAF5959775.1_859

4. ATP:3-phospho-D-glycerate 1-phosphotransferase, EC 2.7.2.3
   Adenosine 5-triphosphate + 3-Phosphoglycerate <-> Adenosine 5-diphosphate + 3-Phospho-D-glyceroyl phosphate  (chloroplast)
   Genes: HYC85_014955 or lcl_JACBKZ010000005.1_prot_KAF5949518.1_282 or lcl_JACBKZ010000006.1_prot_KAF5948998.1_1842

5. Pyr kinase, EC 2.7.1.40
   Adenosine 5-diphosphate + Phosphoenolpyruvate + H+, proton -> Adenosine 5-triphosphate + Pyruvate  (chloroplast)
   Genes: (PKp3 and (lcl_JACBKZ010000001.1_prot_KAF5962171.1_3255 or lcl_JACBKZ010000004.1_prot_KAF5951394.1_274)) or ((lcl_JACBKZ010000001.1_prot_KAF5962171.1_3255 or lcl_JACBKZ010000004.1_prot_KAF5951394.1_274) and lcl_JACBKZ010000006.1_prot_KAF5947582.1_426)

6. D-fructose-1,6-bisphosphate D-glyceraldehyde-3-phosphate-lyase (glycerone-phosphate-forming), EC 4.1.2.13
   Fructose 1,6-bisphosphate <-> 4 H+, proton + Dihydroxyacetone phosphate + Glyceraldehyde 3-phosphate  (chloroplast)
   Genes: lcl_JACBKZ010000007.1_prot_KAF5945205.1_240 or lcl_JACBKZ010000007.1_prot_KAF5945539.1_574 or lcl_JACBKZ010000010.1_prot_KAF5940358.1_576

7. D-glyceraldehyde-3-phosphate aldose-ketose-isomerase, EC 5.3.1.1
   Glyceraldehyde 3-phosphate <-> Dihydroxyacetone phosphate  (chloroplast)
   Genes: HYC85_009552 or HYC85_029508

Subsystem: MetaCyc:glycolysis IV